Naphthalene degradation in Lacticaseibacillus rhamnosus
Subsystem of Lactobacillus rhamnosus strain R19-3 (Tjmoutinho/Lactobacillus), a genome-scale metabolic model of Lacticaseibacillus rhamnosus. It holds 7 reactions and 3 genes.
The model file names no subsystems; reactions are grouped by the subsystem or pathway that their identifiers have in BiGG, VMH, KEGG or MetaCyc, so a group may be only a fragment of its pathway.

1. rxn04723 (rxn04723_c), EC 1.2.1.-
   H2O + NAD + 3-Methylsalicylaldehyde <-> NADH + 2 H+ + 3-Methylsalicylate  (cytosol)
   Genes: 47715_._137_._peg_._1887

2. (2-naphthyl)methanol:NAD+ oxidoreductase (rxn04736_c), EC 1.1.1.1
   NAD + (2-Naphthyl)methanol <-> NADH + H+ + 2-Naphthaldehyde  (cytosol)
   Genes: 47715_._137_._peg_._1291 or 47715_._137_._peg_._508

3. rxn04737 (rxn04737_c), EC 1.2.1.-
   H2O + NAD + 2-Naphthaldehyde <-> NADH + 2 H+ + 2-Naphthoic acid  (cytosol)
   Genes: 47715_._137_._peg_._1887

4. salicylaldehyde:NAD+ oxidoreductase (rxn02107_c), EC 1.2.1.-, 1.2.1.65
   H2O + NAD + Salicylaldehyde <-> NADH + 2 H+ + SALC  (cytosol)
   Genes: 47715_._137_._peg_._1887

5. 1-hydroxymethylnaphthalene:NAD+ oxidoreductase (rxn04726_c), EC 1.1.1.1
   NAD + 1-Naphthalenemethanol <-> NADH + H+ + 1-Naphthaldehyde  (cytosol)
   Genes: 47715_._137_._peg_._1291 or 47715_._137_._peg_._508

6. rxn04727 (rxn04727_c), EC 1.2.1.-
   H2O + NAD + 1-Naphthaldehyde <-> NADH + 2 H+ + 1-Naphthoic acid  (cytosol)
   Genes: 47715_._137_._peg_._1887

7. rxn04744 (rxn04744_c), EC 1.2.1.-
   H2O + NAD + 4-Hydroxymethylsalicylaldehyde <-> NADH + 2 H+ + 4-Hydroxymethylsalicylate  (cytosol)
   Genes: 47715_._137_._peg_._1887